AGORA2 Staphylococcus epidermidis NIH051668: Tetrahydrobiopterin metabolism
Organism: Staphylococcus epidermidis NIH051668
3 reactions and 3 genes.

reaction | equation | compartment | EC | gene rule | PMID
6, 7-Dihydropteridine Reductase | 6,7-dihydrobiopterin + H+ + NADH → NAD+ + 5,6,7,8-tetrahydrobiopterin | cytosol | 1.5.1.34 | HMPREF1386_RS04920 or HMPREF1386_RS05390 | -
GTP Cyclohydrolase I | GTP + H2O → 7,8-dihydroneopterin 3-triphosphate(4-) + Formate + H+ | cytosol | 3.5.4.16 | 1155131.3.56_2.peg | -
NADPH:6, 7-Dihydropteridine Oxidoreductase Ec:1.5.1.34 | 6,7-dihydrobiopterin + H+ + NADPH → NADP+ + 5,6,7,8-tetrahydrobiopterin | cytosol | - | HMPREF1386_RS04920 or HMPREF1386_RS05390 | -